A KEGG organism pathway
Organism: Rickettsia akari (Prokaryotes > Bacteria > Alphaproteobacteria > Rickettsia)
Genes are placed on KEGG's reference pathway by orthology. The organism may not use every step.

[Reaction sequence 1]
(1) Oxaloacetate + Acetyl-CoA => Citrate. Citrate + CoA <=> Acetyl-CoA + H2O + Oxaloacetate (R00351, EC 2.3.3.1). Catalysed by citrate synthase: gltA (A1C_06540).
(2) Citrate => Isocitrate. Citrate <=> cis-Aconitate + H2O (R01325, EC 4.2.1.3). Catalysed by aconitate hydratase: A1C_06180. Then: Isocitrate <=> cis-Aconitate + H2O (R01900, EC 4.2.1.3). Catalysed by aconitate hydratase: A1C_06180. Alternatively: Citrate <=> Isocitrate (R01324, EC 4.2.1.3). Catalysed by aconitate hydratase: A1C_06180.
(3) Isocitrate => 2-Oxoglutarate. Isocitrate + NADP+ <=> Oxalosuccinate + NADPH + H+ (R01899, EC 1.1.1.42). Catalysed by isocitrate dehydrogenase: A1C_01920. Then: Oxalosuccinate <=> 2-Oxoglutarate + CO2 (R00268, EC 1.1.1.42). Catalysed by isocitrate dehydrogenase: A1C_01920. Alternatively: Isocitrate + NADP+ <=> 2-Oxoglutarate + CO2 + NADPH + H+ (R00267, EC 1.1.1.42). Catalysed by isocitrate dehydrogenase: A1C_01920.

[Further reactions]
* 3-Methyl-2-oxobutanoic acid <=> L-Valine. L-Valine + 2-Oxoglutarate <=> 3-Methyl-2-oxobutanoic acid + L-Glutamate (R01214, EC 2.6.1.42). Catalysed by branched-chain amino acid aminotransferase: A1C_03195.
* (S)-3-Methyl-2-oxopentanoic acid <=> L-Isoleucine. L-Isoleucine + 2-Oxoglutarate <=> (S)-3-Methyl-2-oxopentanoic acid + L-Glutamate (R02199, EC 2.6.1.42). Catalysed by branched-chain amino acid aminotransferase: A1C_03195.
* L-Aspartate => 4-Phospho-L-aspartate. ATP + L-Aspartate <=> ADP + 4-Phospho-L-aspartate (R00480, EC 2.7.2.4). Catalysed by aspartate kinase: A1C_05685.
* 4-Phospho-L-aspartate => L-Aspartate 4-semialdehyde. L-Aspartate 4-semialdehyde + Orthophosphate + NADP+ <=> 4-Phospho-L-aspartate + NADPH + H+ (R02291, EC 1.2.1.11). Catalysed by aspartate-semialdehyde dehydrogenase: A1C_02350.
* Links 2-Oxoglutarate + L-Phenylalanine and L-Glutamate + Phenylpyruvate. L-Phenylalanine + 2-Oxoglutarate <=> Phenylpyruvate + L-Glutamate (R00694, EC 2.6.1.1). Catalysed by aspartate aminotransferase: A1C_00650.
* Links 2-Oxoglutarate + L-Tyrosine and L-Glutamate + 3-(4-Hydroxyphenyl)pyruvate. L-Tyrosine + 2-Oxoglutarate <=> 3-(4-Hydroxyphenyl)pyruvate + L-Glutamate (R00734, EC 2.6.1.1). Catalysed by aspartate aminotransferase: A1C_00650.
* 2-Oxoglutarate => Succinyl-CoA. 2-Oxoglutarate + CoA + NAD+ <=> Succinyl-CoA + CO2 + NADH + H+ (R08549, EC 1.2.1.105). Catalysed by 2-oxoglutarate dehydrogenase E1 component: kgd (A1C_01300); dihydrolipoyl dehydrogenase: A1C_04135, A1C_06210; 2-oxoglutarate dehydrogenase E2 component (dihydrolipoamide succinyltransferase): A1C_01295.
* 2-Oxoadipate => Glutaryl-CoA. 2-Oxoadipate + CoA + NAD+ <=> Glutaryl-CoA + CO2 + NADH + H+ (R01933, EC 1.2.1.-). Catalysed by dihydrolipoyl dehydrogenase: A1C_04135, A1C_06210; 2-oxoglutarate dehydrogenase E2 component (dihydrolipoamide succinyltransferase): A1C_01295.
* Pyruvate => Acetyl-CoA. Pyruvate + CoA + NAD+ <=> Acetyl-CoA + CO2 + NADH + H+ (R00209, EC 1.2.1.104). Catalysed by pyruvate dehydrogenase E1 component subunit alpha: A1C_01885; pyruvate dehydrogenase E1 component subunit beta: A1C_01890; dihydrolipoyl dehydrogenase: A1C_04135, A1C_06210; pyruvate dehydrogenase E2 component (dihydrolipoyllysine-residue acetyltransferase): A1C_03755.
* 3-Methyl-2-oxobutanoic acid => 2-Methylpropanoyl-CoA. 3-Methyl-2-oxobutanoic acid + CoA + NAD+ <=> 2-Methylpropanoyl-CoA + CO2 + NADH + H+ (R01210, EC 1.2.1.25). Catalysed by dihydrolipoyl dehydrogenase: A1C_04135, A1C_06210.
* 2-Oxobutanoate <=> (S)-2-Aminobutanoate. (S)-2-Aminobutanoate + 2-Oxoglutarate <=> 2-Oxobutanoate + L-Glutamate (R10991, EC 2.6.1.42). Catalysed by branched-chain amino acid aminotransferase: A1C_03195.
* (S)-3-Methyl-2-oxopentanoic acid => (S)-2-Methylbutanoyl-CoA. (S)-3-Methyl-2-oxopentanoic acid + CoA + NAD+ <=> (S)-2-Methylbutanoyl-CoA + CO2 + NADH + H+ (R03171, EC 1.2.1.25). Catalysed by dihydrolipoyl dehydrogenase: A1C_04135, A1C_06210.
* Oxaloacetate <=> L-Aspartate. L-Aspartate + 2-Oxoglutarate <=> Oxaloacetate + L-Glutamate (R00355, EC 2.6.1.1). Catalysed by aspartate aminotransferase: A1C_00650.
* 4-Methyl-2-oxopentanoate <=> L-Leucine. L-Leucine + 2-Oxoglutarate <=> 4-Methyl-2-oxopentanoate + L-Glutamate (R01090, EC 2.6.1.42). Catalysed by branched-chain amino acid aminotransferase: A1C_03195.
* 4-Methyl-2-oxopentanoate => 3-Methylbutanoyl-CoA. 4-Methyl-2-oxopentanoate + CoA + NAD+ <=> 3-Methylbutanoyl-CoA + CO2 + NADH + H+ (R01651, EC 1.2.1.25). Catalysed by dihydrolipoyl dehydrogenase: A1C_04135, A1C_06210.
* Links 2-Oxo-5-methylthiopentanoic acid and Homomethionine. 2-Oxo-5-methylthiopentanoic acid + L-Amino acid <=> Homomethionine + 2-Oxo acid (R08622, EC 2.6.1.-). Catalysed by branched-chain amino acid aminotransferase: A1C_03195.
* Links 2-Oxo-6-methylthiohexanoic acid and Dihomomethionine. 2-Oxo-6-methylthiohexanoic acid + L-Amino acid <=> Dihomomethionine + 2-Oxo acid (R08626, EC 2.6.1.-). Catalysed by branched-chain amino acid aminotransferase: A1C_03195.

This pathway is 2-Oxocarboxylic acid metabolism - Rickettsia akari.
KEGG pathway rak01210
Class: Pathway map

[Modules complete in this genome]
* Citrate cycle, first carbon oxidation, oxaloacetate => 2-oxoglutarate (M00010)
* Citrate cycle, second carbon oxidation, 2-oxoglutarate => oxaloacetate (M00011)
* Pyruvate oxidation, pyruvate => acetyl-CoA (M00307)
